Folate Metabolism in Hungatella hathewayi DSM 13479
Subsystem of Clostridium hathewayi DSM 13479 (cgj-tang/MAMBO_MCMC_run), a genome-scale metabolic model of Hungatella hathewayi DSM 13479. It holds 15 reactions and 12 genes.
The model file names no subsystems; reactions are grouped by the subsystem or pathway that their identifiers have in BiGG, VMH, KEGG or MetaCyc, so a group may be only a fragment of its pathway.

reaction | equation | compartment | EC | gene rule | PMID
alkaline phosphatase (Dihydroneopterin) | 7,8-dihydroneopterin 3'-triphosphate(4-) + 3 H2O -> Dihydroneopterin + 2 H+ + 3 phosphate | cytosol | 3.1.3.1 | g.26553.CDS.3679 | -
Meso-diaminopimelate D-dehydrogenase | meso-2,6-Diaminoheptanedioate + H2O + NADP+ <-> H+ + L-2-Amino-6-oxopimelate + NADPH + Ammonium | cytosol | 1.4.1.16 | g.26553.CDS.1022 | -
dihydrofolate reductase | 7,8-Dihydrofolate + NADP+ <-> Folate + NADPH | cytosol | 1.5.1.3 | g.26553.CDS.5091 | -
aminomethyltransferase | 5-formyltetrahydrofolate(2-) + H+ <-> H2O + 5,10-Methenyltetrahydrofolate | cytosol | - | g.26553.CDS.6001 | -
Formiminotetrahydrofolate cyclodeaminase (EC 4.3.1.4) | 5-Formiminotetrahydrofolate + 2 H+ <-> 5,10-Methenyltetrahydrofolate + Ammonium | cytosol | 3.2.1.18 | g.26553.CDS.5065 | -
methenyltetrahydrofolate cyclohydrolase | H2O + 5,10-Methenyltetrahydrofolate <-> 10-Formyltetrahydrofolate + H+ | cytosol | 3.5.4.9 | g.26553.CDS.5461 or (g.26553.CDS.5444 and g.26553.CDS.5444) | -
folylpolyglutamate synthetase (10fthf) | 10-Formyltetrahydrofolate + ATP + 4 L-glutamate(1-) -> 10-formyltetrahydrofolate-[Glu](5) + ADP + 3 H2O + H+ + phosphate | cytosol | 6.3.2.17 | g.26553.CDS.1889 and g.26553.CDS.1889 | -
methylenetetrahydrofolate dehydrogenase (NADP) | 5,10-Methylenetetrahydrofolate + NADP+ <-> 5,10-Methenyltetrahydrofolate + NADPH | cytosol | 1.5.1.5 | g.26553.CDS.5444 and g.26553.CDS.5444 | -
5-formethyltetrahydrofolate cyclo-ligase | 5-formyltetrahydrofolate(2-) + ATP -> ADP + 5,10-Methenyltetrahydrofolate + phosphate | cytosol | 6.3.3.2 | g.26553.CDS.3318 | -
Glutamate formiminotransferase (EC 2.1.2.5) @ Glutamate formyltransferase | 5-Formiminotetrahydrofolate + L-glutamate(1-) <-> N-Formimidoyl-L-glutamate + H+ + 5,6,7,8-Tetrahydrofolate | cytosol | 2.1.2.5 | g.26553.CDS.5379 | -
TetrahydrofolateL-glutamate gamma-ligase (ADP-forming) | ATP + L-glutamate(1-) + 5,6,7,8-Tetrahydrofolate -> ADP + H+ + phosphate + Tetrahydrofolyl-[Glu](2) | cytosol | 6.3.2.17 | g.26553.CDS.1889 and g.26553.CDS.1889 | -
Formate-tetrahydrofolate ligase | ATP + Formate + 5,6,7,8-Tetrahydrofolate -> 10-Formyltetrahydrofolate + ADP + phosphate | cytosol | 6.3.2.17 | g.26553.CDS.5461 | -
Glycine Cleavage System | Glycine + NAD+ + 5,6,7,8-Tetrahydrofolate -> CO2 + 5,10-Methylenetetrahydrofolate + NADH + Ammonium | cytosol | 2.1.2.10 | g.26553.CDS.6001 | -
methylenetetrahydrofolate reductase NADPH2 | 5-Methyltetrahydrofolate + NADP+ <-> 2 H+ + 5,10-Methylenetetrahydrofolate + NADPH | cytosol | 1.5.1.20 | g.26553.CDS.415 or g.26553.CDS.908 | -
5-methyltetrahydrofolate:NAD+ oxidoreductase One carbon pool by folate / Methane metabolism EC:1.5.1.20 | 5-Methyltetrahydrofolate + NAD+ <-> 2 H+ + 5,10-Methylenetetrahydrofolate + NADH | cytosol | 1.5.1.20 | g.26553.CDS.415 or g.26553.CDS.908 | -